AGORA2 Enterococcus faecium E1613: Folate metabolism
Organism: Enterococcus faecium E1613
11 reactions and 12 genes.

1. Meso-diaminopimelate D-dehydrogenase (DAPMDH), EC 1.4.1.16
   meso-2,6-Diaminoheptanedioate + H2O + NADP+ <-> H+ + L-2-Amino-6-oxopimelate + NADPH + Ammonium  (cytosol)
   Genes: 1138903.3.9.peg

2. dihydrofolate synthase (DHFS), EC 6.3.2.12
   ATP + Dihydropteroate + L-glutamate -> ADP + 7,8-Dihydrofolate + H+ + phosphate  (cytosol)
   Genes: 1138903.3.1609_11_19.peg

3. dihydrofolate reductase (DHFOR2), EC 1.5.1.3
   7,8-Dihydrofolate + NADP+ <-> Folate + NADPH  (cytosol)
   Genes: OII_RS12645 or OII_RS12330 or OII_RS09445

4. Dihydrofolate Reductase (DHFR), EC 1.5.1.3
   7,8-Dihydrofolate + H+ + NADPH <-> NADP+ + 5,6,7,8-Tetrahydrofolate  (cytosol)
   Genes: 1138903.3.1211_12.peg or 1138903.3.1273_12.peg or 1138903.3.598_12.peg

5. TetrahydrofolateL-glutamate gamma-ligase (ADP-forming) (FPGS_tm), EC 6.3.2.17
   ATP + L-glutamate + 5,6,7,8-Tetrahydrofolate -> ADP + H+ + phosphate + Tetrahydrofolyl-[Glu](2)  (cytosol)
   Genes: 1138903.3.1609_11_19.peg

6. Formate-Tetrahydrofolate Ligase (FTHFL), EC 6.3.2.17
   ATP + Formate + 5,6,7,8-Tetrahydrofolate -> 10-Formyltetrahydrofolate + ADP + phosphate  (cytosol)
   Genes: OII_RS10545

7. Folylpolyglutamate Synthetase (10Fthf) (FPGS7), EC 6.3.2.17
   10-Formyltetrahydrofolate + ATP + 4 L-glutamate -> 10-formyltetrahydrofolate-[Glu](5) + ADP + 3 H2O + H+ + phosphate  (cytosol)
   Genes: OII_RS14290 and OII_RS14290

8. Methenyltetrahydrofolate Cyclohydrolase (MTHFC), EC 3.5.4.9
   H2O + 5,10-Methenyltetrahydrofolate <-> 10-Formyltetrahydrofolate + H+  (cytosol)
   Genes: OII_RS10545 or (OII_RS07750 and OII_RS07750)

9. 5-Formethyltetrahydrofolate Cyclo-Ligase (FTHFCL), EC 6.3.3.2
   5-formyltetrahydrofolate(2-) + ATP -> ADP + 5,10-Methenyltetrahydrofolate + phosphate  (cytosol)
   Genes: OII_RS12305

10. Methylenetetrahydrofolate Dehydrogenase (NADP) (MTHFD), EC 1.5.1.5
   5,10-Methylenetetrahydrofolate + NADP+ <-> 5,10-Methenyltetrahydrofolate + NADPH  (cytosol)
   Genes: OII_RS07750 and OII_RS07750

11. methylenetetrahydrofolate reductase NADPH2 (METFR), EC 1.5.1.20
   5-Methyltetrahydrofolate + NADP+ <-> 2 H+ + 5,10-Methylenetetrahydrofolate + NADPH  (cytosol)

Genes: 1138903.3.9.peg, OII_RS12645, OII_RS12330, OII_RS09445, 1138903.3.1211_12.peg, 1138903.3.1273_12.peg, 1138903.3.598_12.peg, 1138903.3.1609_11_19.peg, OII_RS14290, OII_RS12305, OII_RS10545, OII_RS07750